Path2Models BMID000000141077: Reactions with no subsystem
Organism: Helicobacter bizzozeronii (strain CIII-1)
13 reactions and 26 genes.

reaction | equation | compartment | EC | gene rule | PMID
succinate:acceptor oxidoreductase | AH2 + fumarate(2-) ⇌ succinate(2-) + an oxidized electron acceptor | intracellular | 1.3.99.1 | HBZC1_01900 or HBZC1_01910 or HBZC1_01920 | -
O3-acetyl-L-serine:thiosulfate 2-amino-2-carboxyethyltransferase (reducing, L-cysteine-forming) | H(+) + thioredoxin + trioxidosulfanidosulfate(1-) + O-acetyl-L-serine zwitterion ⇌ thioredoxin disulfide + acetate + L-cysteine zwitterion + HSO(3)(-) | intracellular | 2.5.1.47, 2.5.1.49, 4.2.99.8 | HBZC1_02640 or HBZC1_08390 | -
citrate oxaloacetate-lyase (forming acetate from the pro-S carboxymethyl group of citrate) | citrate ⇌ acetate + oxaloacetate | intracellular | 4.1.3.6 | HBZC1_05600 | -
methanol:hydrogen-peroxide oxidoreductase | 2 H2O + formaldehyde ⇌ methanol + hydrogen peroxide | intracellular | 1.11.1.21, 1.11.1.6, 1.11.1.7 | HBZC1_12240 | -
Cystathionine L-homocysteine-lyase (deaminating) | H2O + cystathionine ⇌ homocysteine zwitterion + NH4(+) + pyruvate | intracellular | 4.4.1.8 | HBZC1_02630 | -
pyruvate:NAD+ 2-oxidoreductase (CoA-acetylating) | CoA + pyruvate + NAD(+) ⇌ NADH(2-) + CO(2) + acetyl-CoA(4-) | intracellular | 1.2.1.-, 1.2.1.51, 1.2.4.1, 1.8.1.4, 2.3.1.12 | HBZC1_16240 or HBZC1_16250 or HBZC1_16260 or HBZC1_16270 | -
Acetyl-CoA:carbon-dioxide ligase (ADP-forming) | acetyl-CoA(4-) + Carboxybiotin-carboxyl-carrier protein ⇌ malonyl-CoA(5-) + Holo-[carboxylase] | intracellular | 6.4.1.2 | HBZC1_01590 or HBZC1_01600 or HBZC1_04530 or HBZC1_04540 or HBZC1_13900 or HBZC1_15430 | -
biotin-carboxyl-carrier-protein:carbon-dioxide ligase (ADP-forming) | ATP + bicarbonate + Holo-[carboxylase] ⇌ Carboxybiotin-carboxyl-carrier protein + ADP + phosphate | intracellular | 6.3.4.14 | HBZC1_01590 or HBZC1_04540 or HBZC1_01600 or HBZC1_04530 or HBZC1_13900 or HBZC1_15430 | -
2-Oxoglutarate dehydrogenase complex | CoA + 2-oxoglutarate + NAD(+) ⇌ NADH(2-) + CO(2) + succinyl-CoA(5-) | intracellular | 1.2.1.52, 1.2.4.2, 1.8.1.4, 2.3.1.61 | HBZC1_18710 or HBZC1_18720 or HBZC1_18730 or HBZC1_18740 | -
2-oxoglutarate:[dihydrolipoyllysine-residue succinyltransferase]-lipoyllysine 2-oxidoreductase (decarboxylating, acceptor-succinylating) | 2 H(+) + 2-oxoglutarate + Enzyme N6-(lipoyl)lysine ⇌ CO(2) + [Dihydrolipoyllysine-residue succinyltransferase] S-succinyldihydrolipoyllysine | intracellular | 1.2.4.2 | HBZC1_18710 or HBZC1_18720 or HBZC1_18730 or HBZC1_18740 | -
R09094 | H(+) + formate ⇌ CO(2) + H2 | intracellular | - | HBZC1_13530 or HBZC1_13540 or HBZC1_13550 | -
citrate hydroxymutase | isocitrate(3-) ⇌ citrate | intracellular | 4.2.1.3 | HBZC1_06010 | -
BIOMASS_REACTION | glycine + L-tyrosine zwitterion + L-aspartate(1-) + L-lysinium(1+) + L-threonine zwitterion + L-isoleucine zwitterion + L-leucine zwitterion + L-valine zwitterion + L-argininium(1+) + L-asparagine zwitterion + glutamate(1-) + L-glutamine zwitterion + L-proline + L-histidine zwitterion + L-alanine zwitterion + L-serine + L-cysteine zwitterion + L-methionine zwitterion + L-phenylalanine + L-tryptophan zwitterion + AMP + GMP(3-) + CMP + UMP(2-) + dAMP + dGMP(2-) + dCMP(2-) + dTMP + glycogen + ATP → ADP + phosphate + biomass | biomass | - | - | -